Mada106 (Talon-Jost/SynCom): TYR-DEG-4HPAC
Organism: an organism or community that the file does not name
19 reactions and 7 genes.

- H2O + O2 + Tryptamine -> H2O2 + NH3 + Indoleacetaldehyde in the cytosol. Tryptamine:oxygen oxidoreductase(deaminating)(flavin-containing) (EC 1.4.3.4, 1.4.3.9), encoded by gnl_DSMZ_unitig_0_quiver_consensus_1225161_1226444.
- H2O + O2 + Tyramine -> H2O2 + NH3 + 4-Hydroxyphenylacetaldehyde in the cytosol. Tyramine:oxygen oxidoreductase(deaminating)(flavin-containing) (EC 1.4.3.4, 1.4.3.9), encoded by gnl_DSMZ_unitig_0_quiver_consensus_1225161_1226444.
- H2O + NAD + 4-Hydroxyphenylacetaldehyde <-> 2 H+ + NADH + 4-Hydroxyphenylacetate in the cytosol. 4-Hydroxyphenylacetaldehyde:NAD+ oxidoreductase (EC 1.2.1.29), encoded by gnl_DSMZ_unitig_0_quiver_consensus_1021417_1022817 or gnl_DSMZ_unitig_0_quiver_consensus_1032932_1034392 or gnl_DSMZ_unitig_0_quiver_consensus_1567961_1566486 or gnl_DSMZ_unitig_0_quiver_consensus_2459042_2457567 or gnl_DSMZ_unitig_0_quiver_consensus_2879809_2881311 or gnl_DSMZ_unitig_0_quiver_consensus_3071947_3070475.
- H2O + O2 + Aminoacetone -> H2O2 + NH3 + 2-Oxopropanal in the cytosol. Aminoacetone:oxygen oxidoreductase(deaminating)(flavin-containing) (EC 1.4.3.4, 1.4.3.9), encoded by gnl_DSMZ_unitig_0_quiver_consensus_1225161_1226444.
- H2O + O2 + Arterenol -> H2O2 + NH3 + 3,4-Dihydroxymandelaldehyde in the cytosol. 4-[(1R)-2-Amino-1-hydroxyethyl]-1,2-benzenediol:oxygen oxidoreductase(deaminating)(flavin-containing) (EC 1.4.3.4, 1.4.3.9), encoded by gnl_DSMZ_unitig_0_quiver_consensus_1225161_1226444.
- H2O + O2 + Phenethylamine -> H2O2 + NH3 + alpha-Tolualdehyde in the cytosol. Phenethylamine:oxygen oxidoreductase (deaminating) (EC 1.4.3.4, 1.4.3.9), encoded by gnl_DSMZ_unitig_0_quiver_consensus_1225161_1226444.
- H2O + O2 + Serotonin -> H2O2 + NH3 + 5-Hydroxyindoleacetaldehyde in the cytosol. 5-Hydroxytryptamine:oxygen oxidoreductase(deaminating)(flavin-containing) (EC 1.4.3.4, 1.4.3.9), encoded by gnl_DSMZ_unitig_0_quiver_consensus_1225161_1226444.
- H2O + O2 + L-Adrenaline -> H2O2 + Methanamine + 3,4-Dihydroxymandelaldehyde in the cytosol. 4-[(1R)-1-Hydroxy-2-(methylamino)ethyl]-1,2-benzenediol:oxygen oxidoreductase(deaminating)(flavin-containing) (EC 1.4.3.4, 1.4.3.9), encoded by gnl_DSMZ_unitig_0_quiver_consensus_1225161_1226444.
- H2O + O2 + N-Acetylputrescine -> H2O2 + NH3 + N4-Acetylaminobutanal in the cytosol. N-Acetylputrescine:oxygen oxidoreductase(deaminating)(flavin-containing) (EC 1.4.3.4, 1.4.3.9), encoded by gnl_DSMZ_unitig_0_quiver_consensus_1225161_1226444.
- H2O + O2 + Dopamine -> H2O2 + NH3 + Protocatechuatealdehyde in the cytosol. 4-(2-Aminoethyl)-1,2-benzenediol:oxygen oxidoreductase(deaminating)(flavin-containing) (EC 1.4.3.4, 1.4.3.9), encoded by gnl_DSMZ_unitig_0_quiver_consensus_1225161_1226444.
- H2O + O2 + 3-Methylhistamine -> H2O2 + NH3 + Methylimidazoleacetaldehyde in the cytosol. N-Methylhistamine:oxygen oxidoreductase (deaminating) (copper-containing) (EC 1.4.3.4, 1.4.3.9), encoded by gnl_DSMZ_unitig_0_quiver_consensus_1225161_1226444.
- H2O + O2 + 3-Methoxytyramine -> H2O2 + NH3 + 3-Methoxy-4-hydroxyphenylacetaldehyde in the cytosol. 3-Methoxytyramine:oxygen oxidoreductase (deaminating) (copper-containing) (EC 1.4.3.4, 1.4.3.9), encoded by gnl_DSMZ_unitig_0_quiver_consensus_1225161_1226444.
- H2O + O2 + L-Normetanephrine -> H2O2 + NH3 + 3-Methoxy-4-hydroxyphenylglycolaldehyde in the cytosol. L-Normetanephrine:oxygen oxidoreductase (deaminating) (copper-containing) (EC 1.4.3.4, 1.4.3.9), encoded by gnl_DSMZ_unitig_0_quiver_consensus_1225161_1226444.
- H2O + O2 + L-Metanephrine -> H2O2 + Methanamine + 3-Methoxy-4-hydroxyphenylglycolaldehyde in the cytosol. L-Metanephrine:oxygen oxidoreductase (deaminating) (flavin-containing) (EC 1.4.3.4, 1.4.3.9), encoded by gnl_DSMZ_unitig_0_quiver_consensus_1225161_1226444.
- O2 + 3-Hydroxykynurenamine -> H2O2 + NH3 + Quinoline-4,8-diol in the cytosol. 3-Hydroxykynurenamine:oxygen oxidoreductase(deaminating)(flavin-containing) (EC 1.4.3.4, 1.4.3.9), encoded by gnl_DSMZ_unitig_0_quiver_consensus_1225161_1226444.
- O2 + 5-Hydroxykynurenamine -> H2O2 + NH3 + Quinoline-4,6-diol in the cytosol. 5-Hydroxykynurenamine:oxygen oxidoreductase(deaminating)(flavin-containing) (EC 1.4.3.4, 1.4.3.9), encoded by gnl_DSMZ_unitig_0_quiver_consensus_1225161_1226444.
- H2O + O2 + Didemethylcitalopram -> H2O2 + NH3 + Citalopram aldehyde in the cytosol. didemethylcitalopram:oxygen oxidoreductase(deaminating)(flavin-containing) (EC 1.4.3.4, 1.4.3.9), encoded by gnl_DSMZ_unitig_0_quiver_consensus_1225161_1226444.
- H2O + O2 + Citalopram -> H2O2 + Citalopram aldehyde + (CH3)2NH in the cytosol. Citalopram:oxygen oxidoreductase(deaminating)(flavin-containing) (EC 1.4.3.4, 1.4.3.9), encoded by gnl_DSMZ_unitig_0_quiver_consensus_1225161_1226444.
- H2O + O2 + Demethylcitalopram -> H2O2 + Methanamine + Citalopram aldehyde in the cytosol. Demethylcitalopram:oxygen oxidoreductase(deaminating)(flavin-containing) (EC 1.4.3.4, 1.4.3.9), encoded by gnl_DSMZ_unitig_0_quiver_consensus_1225161_1226444.